Reactions with no subsystem in an organism or community that the file does not name (part 2 of 2)
Subsystem of bin22.mdl (vicru93/Community-scale-metabolic-modelling-in-AD), a genome-scale metabolic model of an organism or community that the file does not name. It holds 94 reactions and 274 genes.

29. FACOAL150(anteiso), EC 6.2.1.3
   ATP + CoA + fa4 → PPi + AMP + fa4coa  (cytosol)
   Genes: bin22.fa_assembly.RAST.CDS.303_mRNA and bin22.fa_assembly.RAST.CDS.1290_mRNA and bin22.fa_assembly.RAST.CDS.1290 and bin22.fa_assembly.RAST.CDS.303 and bin22.fa_assembly.RAST.CDS.1396 and bin22.fa_assembly.RAST.CDS.1396_mRNA

30. isotetradecanoyl-phosphatidate cytidylyltransferase, EC 2.7.7.41
   CTP + 1,2-diisotetradecanoyl-sn-glycerol 3-phosphate → PPi + H+ + CDP-1,2-diisotetradecanoylglycerol  (cytosol)
   Genes: bin22.fa_assembly.RAST.CDS.1941 and bin22.fa_assembly.RAST.CDS.1941_mRNA

31. isotetradecanoyl-CDPdiacylglycerol-serine O-phosphatidyltransferase, EC 2.7.8.8
   L-Serine + CDP-1,2-diisotetradecanoylglycerol → CMP + 2 H+ + Diisotetradecanoylphosphatidylserine  (cytosol)
   Genes: bin22.fa_assembly.RAST.CDS.349 and bin22.fa_assembly.RAST.CDS.349_mRNA

32. isotetradecanoyl-phosphatidylserine decarboxylase, EC 4.1.1.65
   2 H+ + Diisotetradecanoylphosphatidylserine → CO2 + Diisotetradecanoylphosphatidylethanolamine  (cytosol)
   Genes: bin22.fa_assembly.RAST.CDS.350_mRNA and bin22.fa_assembly.RAST.CDS.350

33. isotetradecanoyl-CDPdiacylglycerol:sn-glycerol-3-phosphate 3-phosphatidyltransferase, EC 2.7.8.5
   Glycerol-3-phosphate + CDP-1,2-diisotetradecanoylglycerol ⇌ CMP + Diisotetradecanoylphosphatidylglycerophosphate  (cytosol)
   Genes: bin22.fa_assembly.RAST.CDS.1619_mRNA and bin22.fa_assembly.RAST.CDS.1619

34. isotetradecanoyl-Phosphatidylglycerophosphate phosphohydrolase, EC 3.1.3.27
   H2O + Diisotetradecanoylphosphatidylglycerophosphate → Phosphate + H+ + Diisotetradecanoylphosphatidylglycerol  (cytosol)
   Genes: bin22.fa_assembly.RAST.CDS.1594_mRNA and bin22.fa_assembly.RAST.CDS.1594

35. anteisopentadecanoyl-lipoteichoic acid synthesis (n=24), linked, N-acetylglucosamine substituted, EC 2.7.8.-
   24 UDP-N-acetylglucosamine + Anteisopentadecanoyllipoteichoic acid (n=24), linked, unsubstituted ⇌ 24 UDP + Anteisopentadecanoyllipoteichoic acid (n=24), linked, N-acetyl-D-glucosamine  (cytosol)
   Genes: bin22.fa_assembly.RAST.CDS.282_mRNA and bin22.fa_assembly.RAST.CDS.282

36. aminopeptidase, EC 3.4.13.18
   H2O + Ala-Leu → L-Alanine + L-Leucine  (cytosol)
   Genes: (bin22.fa_assembly.RAST.CDS.1478 and bin22.fa_assembly.RAST.CDS.1514_mRNA and bin22.fa_assembly.RAST.CDS.1533 and bin22.fa_assembly.RAST.CDS.1534 and bin22.fa_assembly.RAST.CDS.1514 and bin22.fa_assembly.RAST.CDS.1534_mRNA and bin22.fa_assembly.RAST.CDS.1533_mRNA and bin22.fa_assembly.RAST.CDS.1478_mRNA) or (bin22.fa_assembly.RAST.CDS.1092_mRNA and bin22.fa_assembly.RAST.CDS.81 and bin22.fa_assembly.RAST.CDS.1092 and bin22.fa_assembly.RAST.CDS.81_mRNA) or (bin22.fa_assembly.RAST.CDS.735_mRNA and bin22.fa_assembly.RAST.CDS.2000 and bin22.fa_assembly.RAST.CDS.2000_mRNA and bin22.fa_assembly.RAST.CDS.735) or (bin22.fa_assembly.RAST.CDS.132_mRNA and bin22.fa_assembly.RAST.CDS.132) or bin22.fa_assembly.RAST.CDS.1068 or bin22.fa_assembly.RAST.CDS.1068

37. acetyl-phosphate ammonia:thioredoxin disulfide oxidoreductase(glycine-forming), EC 1.21.4.2
   H2O + NH3 + Acetylphosphate + trdox → Phosphate + Glycine + H+ + trdrd  (cytosol)
   Genes: bin22.fa_assembly.RAST.CDS.105 and bin22.fa_assembly.RAST.CDS.1329 and bin22.fa_assembly.RAST.CDS.1330 and bin22.fa_assembly.RAST.CDS.106 and bin22.fa_assembly.RAST.CDS.1665 and bin22.fa_assembly.RAST.CDS.1328

38. FACOAL170(anteiso), EC 6.2.1.3
   ATP + CoA + fa12 → PPi + AMP + fa12coa  (cytosol)
   Genes: bin22.fa_assembly.RAST.CDS.303_mRNA and bin22.fa_assembly.RAST.CDS.1290_mRNA and bin22.fa_assembly.RAST.CDS.1290 and bin22.fa_assembly.RAST.CDS.303 and bin22.fa_assembly.RAST.CDS.1396 and bin22.fa_assembly.RAST.CDS.1396_mRNA

39. anteisopentadecanoyl-phosphatidate cytidylyltransferase, EC 2.7.7.41
   CTP + 1,2-dianteisopentadecanoyl-sn-glycerol 3-phosphate → PPi + H+ + CDP-1,2-dianteisopentadecanoylglycerol  (cytosol)
   Genes: bin22.fa_assembly.RAST.CDS.1941 and bin22.fa_assembly.RAST.CDS.1941_mRNA

40. anteisopentadecanoyl-CDPdiacylglycerol-serine O-phosphatidyltransferase, EC 2.7.8.8
   L-Serine + CDP-1,2-dianteisopentadecanoylglycerol → CMP + 2 H+ + Dianteisopentadecanoylphosphatidylserine  (cytosol)
   Genes: bin22.fa_assembly.RAST.CDS.349 and bin22.fa_assembly.RAST.CDS.349_mRNA

41. anteisopentadecanoyl-phosphatidylserine decarboxylase, EC 4.1.1.65
   2 H+ + Dianteisopentadecanoylphosphatidylserine → CO2 + Dianteisopentadecanoylphosphatidylethanolamine  (cytosol)
   Genes: bin22.fa_assembly.RAST.CDS.350_mRNA and bin22.fa_assembly.RAST.CDS.350

42. anteisopentadecanoyl-CDPdiacylglycerol:sn-glycerol-3-phosphate 3-phosphatidyltransferase, EC 2.7.8.5
   Glycerol-3-phosphate + CDP-1,2-dianteisopentadecanoylglycerol ⇌ CMP + Dianteisopentadecanoylphosphatidylglycerophosphate  (cytosol)
   Genes: bin22.fa_assembly.RAST.CDS.1619_mRNA and bin22.fa_assembly.RAST.CDS.1619

43. anteisopentadecanoyl-Phosphatidylglycerophosphate phosphohydrolase, EC 3.1.3.27
   H2O + Dianteisopentadecanoylphosphatidylglycerophosphate → Phosphate + H+ + Dianteisopentadecanoylphosphatidylglycerol  (cytosol)
   Genes: bin22.fa_assembly.RAST.CDS.1594_mRNA and bin22.fa_assembly.RAST.CDS.1594

44. anteisoheptadecanoyl-phosphatidate cytidylyltransferase, EC 2.7.7.41
   CTP + 1,2-dianteisoheptadecanoyl-sn-glycerol 3-phosphate → PPi + H+ + CDP-1,2-dianteisoheptadecanoylglycerol  (cytosol)
   Genes: bin22.fa_assembly.RAST.CDS.1941 and bin22.fa_assembly.RAST.CDS.1941_mRNA

45. anteisoheptadecanoyl-CDPdiacylglycerol-serine O-phosphatidyltransferase, EC 2.7.8.8
   L-Serine + CDP-1,2-dianteisoheptadecanoylglycerol → CMP + 2 H+ + Dianteisoheptadecanoylphosphatidylserine  (cytosol)
   Genes: bin22.fa_assembly.RAST.CDS.349 and bin22.fa_assembly.RAST.CDS.349_mRNA

46. anteisoheptadecanoyl-phosphatidylserine decarboxylase, EC 4.1.1.65
   2 H+ + Dianteisoheptadecanoylphosphatidylserine → CO2 + Dianteisoheptadecanoylphosphatidylethanolamine  (cytosol)
   Genes: bin22.fa_assembly.RAST.CDS.350_mRNA and bin22.fa_assembly.RAST.CDS.350

47. anteisoheptadecanoyl-CDPdiacylglycerol:sn-glycerol-3-phosphate 3-phosphatidyltransferase, EC 2.7.8.5
   Glycerol-3-phosphate + CDP-1,2-dianteisoheptadecanoylglycerol ⇌ CMP + Dianteisoheptadecanoylphosphatidylglycerophosphate  (cytosol)
   Genes: bin22.fa_assembly.RAST.CDS.1619_mRNA and bin22.fa_assembly.RAST.CDS.1619

48. anteisoheptadecanoyl-Phosphatidylglycerophosphate phosphohydrolase, EC 3.1.3.27
   H2O + Dianteisoheptadecanoylphosphatidylglycerophosphate → Phosphate + H+ + Dianteisoheptadecanoylphosphatidylglycerol  (cytosol)
   Genes: bin22.fa_assembly.RAST.CDS.1594_mRNA and bin22.fa_assembly.RAST.CDS.1594

49. 3-Oxooctodecanoyl-ACP:malonyl-[acyl-carrier-protein] C-acyltransferase (decarboxylating), EC 2.3.1.0
   hexadecanoyl-acp + Malonyl-acyl-carrierprotein- → CO2 + ACP + 3-Oxooctodecanoyl-ACP  (cytosol)
   Genes: bin22.fa_assembly.RAST.CDS.645_mRNA and bin22.fa_assembly.RAST.CDS.2198_mRNA and bin22.fa_assembly.RAST.CDS.2198 and bin22.fa_assembly.RAST.CDS.645

50. 3-Hydroxyoctodecanoyl-ACP:NADP+ oxidoreductase, EC 1.1.1.0
   NADPH + H+ + 3-Oxooctodecanoyl-ACP ⇌ NADP + 3-Hydroxyoctodecanoyl-ACP  (cytosol)
   Genes: bin22.fa_assembly.RAST.CDS.643 and bin22.fa_assembly.RAST.CDS.2196

51. isopentadecanoyl-lipoteichoic acid synthesis (n=24), linked, N-acetylglucosamine substituted, EC 2.7.8.-
   24 UDP-N-acetylglucosamine + Isopentadecanoyllipoteichoic acid (n=24), linked, unsubstituted ⇌ 24 UDP + Isopentadecanoyllipoteichoic acid (n=24), linked, N-acetyl-D-glucosamine  (cytosol)
   Genes: bin22.fa_assembly.RAST.CDS.282_mRNA and bin22.fa_assembly.RAST.CDS.282

52. DNA synthesis
   0.516638 dATP + 0.516638 dGTP + 0.516638 dCTP + 0.516638 TTP → DNA + 2.06655 PPi  (cytosol)
   Genes: bin22.fa_assembly.RAST.CDS.209_mRNA and bin22.fa_assembly.RAST.CDS.351_mRNA and bin22.fa_assembly.RAST.CDS.1178_mRNA and bin22.fa_assembly.RAST.CDS.1148 and bin22.fa_assembly.RAST.CDS.99_mRNA and bin22.fa_assembly.RAST.CDS.209 and bin22.fa_assembly.RAST.CDS.1833 and bin22.fa_assembly.RAST.CDS.1006_mRNA and bin22.fa_assembly.RAST.CDS.1178 and bin22.fa_assembly.RAST.CDS.1727_mRNA and bin22.fa_assembly.RAST.CDS.1243 and bin22.fa_assembly.RAST.CDS.1727 and bin22.fa_assembly.RAST.CDS.351 and bin22.fa_assembly.RAST.CDS.2050 and bin22.fa_assembly.RAST.CDS.1148_mRNA and bin22.fa_assembly.RAST.CDS.1179 and bin22.fa_assembly.RAST.CDS.2050_mRNA and bin22.fa_assembly.RAST.CDS.825_mRNA and bin22.fa_assembly.RAST.CDS.99 and bin22.fa_assembly.RAST.CDS.17_mRNA and bin22.fa_assembly.RAST.CDS.373 and bin22.fa_assembly.RAST.CDS.1654_mRNA and bin22.fa_assembly.RAST.CDS.825 and bin22.fa_assembly.RAST.CDS.139 and bin22.fa_assembly.RAST.CDS.1179_mRNA and bin22.fa_assembly.RAST.CDS.2021 and bin22.fa_assembly.RAST.CDS.139_mRNA and bin22.fa_assembly.RAST.CDS.2021_mRNA and bin22.fa_assembly.RAST.CDS.1833_mRNA and bin22.fa_assembly.RAST.CDS.1243_mRNA and bin22.fa_assembly.RAST.CDS.1654 and bin22.fa_assembly.RAST.CDS.373_mRNA and bin22.fa_assembly.RAST.CDS.1006 and bin22.fa_assembly.RAST.CDS.17

53. FACOAL140(ISO), EC 6.2.1.3
   ATP + CoA + fa1 → PPi + AMP + fa1coa  (cytosol)
   Genes: bin22.fa_assembly.RAST.CDS.303_mRNA and bin22.fa_assembly.RAST.CDS.1290_mRNA and bin22.fa_assembly.RAST.CDS.1290 and bin22.fa_assembly.RAST.CDS.303 and bin22.fa_assembly.RAST.CDS.1396 and bin22.fa_assembly.RAST.CDS.1396_mRNA

54. FACOAL170(ISO), EC 6.2.1.3
   ATP + CoA + fa11 → PPi + AMP + fa11coa  (cytosol)
   Genes: bin22.fa_assembly.RAST.CDS.303_mRNA and bin22.fa_assembly.RAST.CDS.1290_mRNA and bin22.fa_assembly.RAST.CDS.1290 and bin22.fa_assembly.RAST.CDS.303 and bin22.fa_assembly.RAST.CDS.1396 and bin22.fa_assembly.RAST.CDS.1396_mRNA

55. stearoyl-lipoteichoic acid synthesis (n=24), linked, N-acetylglucosamine substituted, EC 2.7.8.-
   24 UDP-N-acetylglucosamine + Stearoyllipoteichoic acid (n=24), linked, unsubstituted ⇌ 24 UDP + Stearoyllipoteichoic acid (n=24), linked, N-acetyl-D-glucosamine  (cytosol)
   Genes: bin22.fa_assembly.RAST.CDS.282_mRNA and bin22.fa_assembly.RAST.CDS.282

56. FACOAL150(ISO), EC 6.2.1.3
   ATP + CoA + fa3 → PPi + AMP + fa3coa  (cytosol)
   Genes: bin22.fa_assembly.RAST.CDS.303_mRNA and bin22.fa_assembly.RAST.CDS.1290_mRNA and bin22.fa_assembly.RAST.CDS.1290 and bin22.fa_assembly.RAST.CDS.303 and bin22.fa_assembly.RAST.CDS.1396 and bin22.fa_assembly.RAST.CDS.1396_mRNA

57. isopentadecanoyl-phosphatidate cytidylyltransferase, EC 2.7.7.41
   CTP + 1,2-diisopentadecanoyl-sn-glycerol 3-phosphate → PPi + H+ + CDP-1,2-diisopentadecanoylglycerol  (cytosol)
   Genes: bin22.fa_assembly.RAST.CDS.1941 and bin22.fa_assembly.RAST.CDS.1941_mRNA

58. isopentadecanoyl-CDPdiacylglycerol:sn-glycerol-3-phosphate 3-phosphatidyltransferase, EC 2.7.8.5
   Glycerol-3-phosphate + CDP-1,2-diisopentadecanoylglycerol ⇌ CMP + Diisopentadecanoylphosphatidylglycerophosphate  (cytosol)
   Genes: bin22.fa_assembly.RAST.CDS.1619_mRNA and bin22.fa_assembly.RAST.CDS.1619

59. isopentadecanoyl-Phosphatidylglycerophosphate phosphohydrolase, EC 3.1.3.27
   H2O + Diisopentadecanoylphosphatidylglycerophosphate → Phosphate + H+ + Diisopentadecanoylphosphatidylglycerol  (cytosol)
   Genes: bin22.fa_assembly.RAST.CDS.1594_mRNA and bin22.fa_assembly.RAST.CDS.1594

60. isopentadecanoyl-CDPdiacylglycerol-serine O-phosphatidyltransferase, EC 2.7.8.8
   L-Serine + CDP-1,2-diisopentadecanoylglycerol → CMP + 2 H+ + Diisopentadecanoylphosphatidylserine  (cytosol)
   Genes: bin22.fa_assembly.RAST.CDS.349 and bin22.fa_assembly.RAST.CDS.349_mRNA

61. isopentadecanoyl-phosphatidylserine decarboxylase, EC 4.1.1.65
   2 H+ + Diisopentadecanoylphosphatidylserine → CO2 + Diisopentadecanoylphosphatidylethanolamine  (cytosol)
   Genes: bin22.fa_assembly.RAST.CDS.350_mRNA and bin22.fa_assembly.RAST.CDS.350

62. isohexadecanoyl-lipoteichoic acid synthesis (n=24), linked, N-acetylglucosamine substituted, EC 2.7.8.-
   24 UDP-N-acetylglucosamine + Isohexadecanoyllipoteichoic acid (n=24), linked, unsubstituted ⇌ 24 UDP + Isohexadecanoyllipoteichoic acid (n=24), linked, N-acetyl-D-glucosamine  (cytosol)
   Genes: bin22.fa_assembly.RAST.CDS.282_mRNA and bin22.fa_assembly.RAST.CDS.282

63. Formylmethanofuran:(NAD) oxidoreductase, EC 1.2.99.5
   H2O + NAD + Formylmethanofuran → NADH + CO2 + Methanofuran  (cytosol)
   Genes: bin22.fa_assembly.RAST.CDS.1147 and bin22.fa_assembly.RAST.CDS.1147_mRNA

64. 6-phospho-beta-D-glucosyl-(1->4)-D-glucose 6-phosphoglucohydrolase, EC 3.2.1.86
   H2O + cellobiose 6-phoshate → D-Glucose + D-glucose-6-phosphate  (cytosol)
   Genes: bin22.fa_assembly.RAST.CDS.1199_mRNA and bin22.fa_assembly.RAST.CDS.1196_mRNA and bin22.fa_assembly.RAST.CDS.1199 and bin22.fa_assembly.RAST.CDS.1196

65. 1,4-alpha-glucan-branching enzyme
   Phosphate + Glycogen ⇌ Glucose-1-phosphate + glycogen(n-1)  (cytosol)
   Genes: bin22.fa_assembly.RAST.CDS.1755 and bin22.fa_assembly.RAST.CDS.1755_mRNA and bin22.fa_assembly.RAST.CDS.233 and bin22.fa_assembly.RAST.CDS.233_mRNA

66. mRNA synthesis
   0.524496 ATP + 0.644609 GTP + 0.400378 CTP + 0.432409 UTP → mRNA + 2.00189 PPi  (cytosol)
   Genes: bin22.fa_assembly.RAST.CDS.1239_mRNA and bin22.fa_assembly.RAST.CDS.1269_mRNA and bin22.fa_assembly.RAST.CDS.1059_mRNA and bin22.fa_assembly.RAST.CDS.646_mRNA and bin22.fa_assembly.RAST.CDS.651_mRNA and bin22.fa_assembly.RAST.CDS.646 and bin22.fa_assembly.RAST.CDS.1648 and bin22.fa_assembly.RAST.CDS.1269 and bin22.fa_assembly.RAST.CDS.1059 and bin22.fa_assembly.RAST.CDS.1648_mRNA and bin22.fa_assembly.RAST.CDS.2097 and bin22.fa_assembly.RAST.CDS.2097_mRNA and bin22.fa_assembly.RAST.CDS.1731_mRNA and bin22.fa_assembly.RAST.CDS.651 and bin22.fa_assembly.RAST.CDS.1731 and bin22.fa_assembly.RAST.CDS.1239

67. myristoyl-lipoteichoic acid synthesis (n=24), linked, N-acetylglucosamine substituted, EC 2.7.8.-
   24 UDP-N-acetylglucosamine + Myristoyllipoteichoic acid (n=24), linked, unsubstituted ⇌ 24 UDP + Myristoyllipoteichoic acid (n=24), linked, N-acetyl-D-glucosamine  (cytosol)
   Genes: bin22.fa_assembly.RAST.CDS.282_mRNA and bin22.fa_assembly.RAST.CDS.282

68. Cystathionine L-homocysteine-lyase (deaminating), EC 4.4.1.8
   H2O + Cystathionine → NH3 + Pyruvate + Homocysteine  (cytosol)
   Genes: bin22.fa_assembly.RAST.CDS.1813 and bin22.fa_assembly.RAST.CDS.1813_mRNA

69. UTP:pyruvate 2-O-phosphotransferase, EC 2.7.1.40
   Pyruvate + UTP → UDP + Phosphoenolpyruvate + H+  (cytosol)
   Genes: bin22.fa_assembly.RAST.CDS.232 and bin22.fa_assembly.RAST.CDS.1835 and bin22.fa_assembly.RAST.CDS.1835_mRNA and bin22.fa_assembly.RAST.CDS.232_mRNA

70. CTP:pyruvate 2-O-phosphotransferase, EC 2.7.1.40
   Pyruvate + CTP → Phosphoenolpyruvate + H+ + CDP  (cytosol)
   Genes: bin22.fa_assembly.RAST.CDS.232 and bin22.fa_assembly.RAST.CDS.1835 and bin22.fa_assembly.RAST.CDS.1835_mRNA and bin22.fa_assembly.RAST.CDS.232_mRNA

71. isoheptadecanoyl-phosphatidate cytidylyltransferase, EC 2.7.7.41
   CTP + 1,2-diisoheptadecanoyl-sn-glycerol 3-phosphate → PPi + H+ + CDP-1,2-diisoheptadecanoylglycerol  (cytosol)
   Genes: bin22.fa_assembly.RAST.CDS.1941 and bin22.fa_assembly.RAST.CDS.1941_mRNA

72. isoheptadecanoyl-CDPdiacylglycerol-serine O-phosphatidyltransferase, EC 2.7.8.8
   L-Serine + CDP-1,2-diisoheptadecanoylglycerol → CMP + 2 H+ + Diisoheptadecanoylphosphatidylserine  (cytosol)
   Genes: bin22.fa_assembly.RAST.CDS.349 and bin22.fa_assembly.RAST.CDS.349_mRNA

73. isoheptadecanoyl-phosphatidylserine decarboxylase, EC 4.1.1.65
   2 H+ + Diisoheptadecanoylphosphatidylserine → CO2 + Diisoheptadecanoylphosphatidylethanolamine  (cytosol)
   Genes: bin22.fa_assembly.RAST.CDS.350_mRNA and bin22.fa_assembly.RAST.CDS.350

74. isoheptadecanoyl-CDPdiacylglycerol:sn-glycerol-3-phosphate 3-phosphatidyltransferase, EC 2.7.8.5
   Glycerol-3-phosphate + CDP-1,2-diisoheptadecanoylglycerol ⇌ CMP + Diisoheptadecanoylphosphatidylglycerophosphate  (cytosol)
   Genes: bin22.fa_assembly.RAST.CDS.1619_mRNA and bin22.fa_assembly.RAST.CDS.1619

75. isoheptadecanoyl-Phosphatidylglycerophosphate phosphohydrolase, EC 3.1.3.27
   H2O + Diisoheptadecanoylphosphatidylglycerophosphate → Phosphate + H+ + Diisoheptadecanoylphosphatidylglycerol  (cytosol)
   Genes: bin22.fa_assembly.RAST.CDS.1594_mRNA and bin22.fa_assembly.RAST.CDS.1594

76. isotetradecanoyl-lipoteichoic acid synthesis (n=24), linked, N-acetylglucosamine substituted, EC 2.7.8.-
   24 UDP-N-acetylglucosamine + Isotetradecanoyllipoteichoic acid (n=24), linked, unsubstituted ⇌ 24 UDP + Isotetradecanoyllipoteichoic acid (n=24), linked, N-acetyl-D-glucosamine  (cytosol)
   Genes: bin22.fa_assembly.RAST.CDS.282_mRNA and bin22.fa_assembly.RAST.CDS.282

77. 4-amino-4-deoxy-alpha-L-arabinopyranosyl ditrans,octacis-undecaprenyl phosphate:lipid IVA 4-amino-4-deoxy-beta-L-arabinopyranosyltransferase, EC 2.4.2.43
   Lipid IV(A) + Undecaprenyl phosphate alpha-L-Ara4N ⇌ (2Z,6Z,10Z,14Z,18Z,22Z,26Z,30Z,34E,38E)-3,7,11,15,19,23,27,31,35,39,43-undecamethyltetratetraconta-2,6,10,14,18,22,26,30,34,38,42-undecaen-1-yl phosphate + Lipid IIA  (cytosol)
   Genes: bin22.fa_assembly.RAST.CDS.1274

78. trans,trans,cis-geranylgeranyl-diphosphate:isopentenyl-diphosphategeranylgeranylcistransferase, EC 2.5.1.-, 2.5.1.31
   Isopentenyldiphosphate + trans,trans,cis-Geranylgeranyl diphosphate → PPi + H+ + ditrans,dicis-Pentaprenyl diphosphate  (cytosol)
   Genes: bin22.fa_assembly.RAST.CDS.1940 and bin22.fa_assembly.RAST.CDS.1940_mRNA

79. ditrans,dicis-pentaprenyl-diphosphate:isopentenyl-diphosphatepentaprenylcistransferase, EC 2.5.1.-, 2.5.1.31
   Isopentenyldiphosphate + ditrans,dicis-Pentaprenyl diphosphate → PPi + H+ + ditrans,tricis-Hexaprenyl diphosphate  (cytosol)
   Genes: bin22.fa_assembly.RAST.CDS.1940 and bin22.fa_assembly.RAST.CDS.1940_mRNA

80. ditrans,tricis-hexaprenyl-diphosphate:isopentenyl-diphosphatehexaprenylcistransferase, EC 2.5.1.-, 2.5.1.31
   Isopentenyldiphosphate + ditrans,tricis-Hexaprenyl diphosphate → PPi + H+ + ditrans,tetracis-Heptaprenyl diphosphate  (cytosol)
   Genes: bin22.fa_assembly.RAST.CDS.1940 and bin22.fa_assembly.RAST.CDS.1940_mRNA

81. ditrans,tetracis-heptaprenyl-diphosphate:isopentenyl-diphosphateheptaprenylcistransferase, EC 2.5.1.-, 2.5.1.31
   Isopentenyldiphosphate + ditrans,tetracis-Heptaprenyl diphosphate → PPi + H+ + ditrans,pentacis-Octaprenyl diphosphate  (cytosol)
   Genes: bin22.fa_assembly.RAST.CDS.1940 and bin22.fa_assembly.RAST.CDS.1940_mRNA

82. ditrans,pentacis-octaprenyl-diphosphate:isopentenyl-diphosphateoctaprenylcistransferase, EC 2.5.1.-, 2.5.1.31
   Isopentenyldiphosphate + ditrans,pentacis-Octaprenyl diphosphate → PPi + H+ + ditrans,hexacis-Nonaprenyl diphosphate  (cytosol)
   Genes: bin22.fa_assembly.RAST.CDS.1940 and bin22.fa_assembly.RAST.CDS.1940_mRNA

83. ditrans,hexacis-nonaprenyl-diphosphate:isopentenyl-diphosphatenonaprenylcistransferase, EC 2.5.1.-, 2.5.1.31
   Isopentenyldiphosphate + ditrans,hexacis-Nonaprenyl diphosphate → PPi + H+ + all trans Decaprenyl diphosphate  (cytosol)
   Genes: bin22.fa_assembly.RAST.CDS.1940 and bin22.fa_assembly.RAST.CDS.1940_mRNA

84. di-trans,poly-cis-decaprenyl-diphosphate:isopentenyl-diphosphate undecaprenylcistransferase, EC 2.5.1.-, 2.5.1.31
   Isopentenyldiphosphate + all trans Decaprenyl diphosphate → PPi + H+ + Bactoprenyl diphosphate  (cytosol)
   Genes: bin22.fa_assembly.RAST.CDS.1940 and bin22.fa_assembly.RAST.CDS.1940_mRNA

85. rxn04132
   H2O + 5-Hydroxyisourate → CO2 + H+ + (R)-Allantoin  (cytosol)

86. rxn04133
   H2O + 5-Hydroxyisourate → CO2 + H+ + Allantoin  (cytosol)

87. RXN-13329
   NH3 + Glyoxalate → H2O + Iminoglycine  (cytosol)

88. rxn12008, EC 2.5.1.-
   all-trans-Heptaprenyl diphosphate + Isopentenyldiphosphate → Farnesylfarnesylgeraniol + PPi + H+  (cytosol)

89. stearoyl-cardiolipin synthase
   2 Phosphatidylglycerol dioctadecanoyl → Glycerol + Stearoylcardiolipin (B. subtilis)  (cytosol)

90. 2-octaprenyl-6-methoxyphenol hydroxylase
   2-Octaprenyl-6-methoxyphenol + O2 → H2O + 2-Octaprenyl-6-methoxy-1,4-benzoquinone  (cytosol)

91. Hexadecanoyl-[acyl-carrier protein]:malonyl-CoA  C-acyltransferase
   NADH + H+ + Hexadecenoyl-ACP → NAD + Palmitoyl-ACP  (cytosol)

92. (S)-2-Aceto-2-hydroxybutanoate pyruvate-lyase (carboxylating), EC 2.2.1.6
   2-Oxobutyrate + 2-Hydroxyethyl-ThPP → TPP + 2-Aceto-2-hydroxybutanoate  (cytosol)

93. 3-(indol-3-yl)pyruvate:ferredoxin oxidoreductase (decarboxylating,CoA-indole-acetylating), EC 1.2.7.8
   CoA + Indolepyruvate + Oxidizedferredoxin ⇌ CO2 + S-2-(Indol-3-yl)acetyl-CoA + Reducedferredoxin  (cytosol)
   Genes: bin22.fa_assembly.RAST.CDS.959_mRNA and bin22.fa_assembly.RAST.CDS.778_mRNA and bin22.fa_assembly.RAST.CDS.959 and bin22.fa_assembly.RAST.CDS.1429 and bin22.fa_assembly.RAST.CDS.1428_mRNA and bin22.fa_assembly.RAST.CDS.960 and bin22.fa_assembly.RAST.CDS.348_mRNA and bin22.fa_assembly.RAST.CDS.778 and bin22.fa_assembly.RAST.CDS.348 and bin22.fa_assembly.RAST.CDS.960_mRNA and bin22.fa_assembly.RAST.CDS.1428 and bin22.fa_assembly.RAST.CDS.1429_mRNA

94. hydrogen:ferredoxin oxidoreductase, EC 1.12.99.-, 1.12.7.2
   2 H+ + 2 Reducedferredoxin ⇌ 2 Oxidizedferredoxin + H2  (cytosol)
   Genes: (bin22.fa_assembly.RAST.CDS.1949 and bin22.fa_assembly.RAST.CDS.249_mRNA and bin22.fa_assembly.RAST.CDS.1949_mRNA and bin22.fa_assembly.RAST.CDS.249) or bin22.fa_assembly.RAST.CDS.309